SRR9220210.asm1 (Gibbons-Lab/2021_microbiome_course_data): Arginine and proline metabolism
Organism: an organism or community that the file does not name
33 reactions and 21 genes.
The model file names no subsystems; reactions are grouped by the subsystem or pathway that their identifiers have in BiGG, VMH, KEGG or MetaCyc, so a group may be only a fragment of its pathway.

reaction | equation | compartment | EC | gene rule | PMID
ABUTD: Aminobutyraldehyde dehydrogenase | 4-Aminobutanal + H2O + Nicotinamide adenine dinucleotide → 4-Aminobutanoate + 2 H+ + Nicotinamide adenine dinucleotide - reduced | cytosol | 1.2.1.-, 1.2.1.19, 1.2.1.3 | k141_165_20 | -
ACODA: Acetylornithine deacetylase | N2-Acetyl-L-ornithine + H2O → Acetate + Ornithine | cytosol | 3.5.1.14, 3.5.1.16 | k141_179_65 or k141_98_21 | -
OCBT: Ornithine carbamoyltransferase | Carbamoyl phosphate + Ornithine ⇌ L-Citrulline + H+ + Phosphate | cytosol | 2.1.3.3 | k141_106_36 or k141_149_11 | -
ARGSS: Argininosuccinate synthase | L-Aspartate + ATP + L-Citrulline → AMP + N(omega)-(L-Arginino)succinate + H+ + Diphosphate | cytosol | 6.3.4.5 | k141_102_3 or k141_102_4 | -
ARGSL: Argininosuccinate lyase | N(omega)-(L-Arginino)succinate ⇌ L-Arginine + Fumarate | cytosol | 4.3.2.1 | k141_102_4 | -
ARUH: L Arginine pyruvate transaminase | L-Arginine + Pyruvate ⇌ 2-Oxoarginine + L-Alanine | cytosol | 2.6.1.84 | k141_14_29 | -
OCBT2i: Ornithine carbamoyltransferase  catabolic | L-Citrulline + H+ + Phosphate → Carbamoyl phosphate + Ornithine | cytosol | - | k141_106_36 | -
ORNDC: Ornithine Decarboxylase | H+ + Ornithine → CO2 + Putrescine | cytosol | 4.1.1.17 | k141_162_7 | -
SPMS: Spermidine synthase | S-Adenosylmethioninamine + Putrescine → 5-Methylthioadenosine + H+ + Spermidine | cytosol | 2.5.1.16 | - | -
MTAN: Methylthioadenosine nucleosidase | 5-Methylthioadenosine + H2O → 5-Methylthio-D-ribose + Adenine | cytosol | 3.2.2.16, 3.2.2.9 | k141_181_63 | -
MTRK: 5-methylthioribose kinase | 5-Methylthio-D-ribose + ATP → 5-Methylthio-5-deoxy-D-ribose 1-phosphate + ADP + H+ | cytosol | 2.7.1.100 | - | -
MTRI: 5-methylthioribose-1-phosphate isomerase | 5-Methylthio-5-deoxy-D-ribose 1-phosphate ⇌ 5-Methylthio-5-deoxy-D-ribulose 1-phosphate | cytosol | 5.3.1.23 | - | -
MDRPD: 5-Methylthio-5-deoxy-D-ribulose 1-phosphate dehydratase | 5-Methylthio-5-deoxy-D-ribulose 1-phosphate → 2,3-diketo-5-methylthio-1-phosphopentane + H2O | cytosol | 4.2.1.109 | - | -
ORNCD: Ornithine cyclodeaminase | Ornithine ⇌ Ammonium + L-Proline | cytosol | 4.3.1.12 | - | -
ACOTA: Acetylornithine transaminase | N2-Acetyl-L-ornithine + 2-Oxoglutarate ⇌ N-Acetyl-L-glutamate 5-semialdehyde + L-Glutamate | cytosol | 2.6.1.11 | - | -
NACODA: N-acetylornithine deacetylase | N-Acetyl-L-glutamate 5-semialdehyde + H2O → Acetate + L-Glutamate 5-semialdehyde | cytosol | - | k141_98_21 | -
G5SADs: L-glutamate 5-semialdehyde dehydratase (spontaneous) | L-Glutamate 5-semialdehyde → 1-Pyrroline-5-carboxylate + H2O + H+ | cytosol | - | none (spontaneous) | -
P5CR: Pyrroline-5-carboxylate reductase | 1-Pyrroline-5-carboxylate + 2 H+ + Nicotinamide adenine dinucleotide phosphate - reduced → Nicotinamide adenine dinucleotide phosphate + L-Proline | cytosol | 1.5.1.2 | k141_86_13 | -
P5CRx: Pyrroline-5-carboxylate reductase(nadh) | 1-Pyrroline-5-carboxylate + 2 H+ + Nicotinamide adenine dinucleotide - reduced → Nicotinamide adenine dinucleotide + L-Proline | cytosol | 1.5.1.2, 1.5.99.8 | k141_86_13 | -
ACGS: N-acetylglutamate synthase | Acetyl-CoA + L-Glutamate → N-Acetyl-L-glutamate + Coenzyme A + H+ | cytosol | 2.3.1.1 | k141_172_8 | -
GLU5K: Glutamate 5-kinase | ATP + L-Glutamate → ADP + L-Glutamate 5-phosphate | cytosol | 2.7.2.11 | k141_91_10 or k141_91_11 | -
G5SD: Glutamate-5-semialdehyde dehydrogenase | L-Glutamate 5-phosphate + H+ + Nicotinamide adenine dinucleotide phosphate - reduced → L-Glutamate 5-semialdehyde + Nicotinamide adenine dinucleotide phosphate + Phosphate | cytosol | 1.2.1.41 | k141_91_11 | -
G5SD2: Glutamate 5 semialdehyde dehydrogenase | L-Glutamate 5-phosphate + H+ + Nicotinamide adenine dinucleotide - reduced → L-Glutamate 5-semialdehyde + Nicotinamide adenine dinucleotide + Phosphate | cytosol | 1.2.1.41 | k141_91_11 | -
ADMDC: Adenosylmethionine decarboxylase | S-Adenosyl-L-methionine + H+ → S-Adenosylmethioninamine + CO2 | cytosol | 4.1.1.50 | - | -
CBPS: Carbamoyl-phosphate synthase (glutamine-hydrolysing) | 2 ATP + L-Glutamine + H2O + Bicarbonate → 2 ADP + Carbamoyl phosphate + L-Glutamate + 2 H+ + Phosphate | cytosol | 6.3.5.5 | k141_149_10 or k141_149_11 or k141_149_8 or k141_149_9 or (k141_149_8 and k141_149_9) | -
HPROa: L hydroxyproline reductase  NAD | L 1 Pyrroline 3 hydroxy 5 carboxylate + 2 H+ + Nicotinamide adenine dinucleotide - reduced → Trans 4 Hydroxy L proline + Nicotinamide adenine dinucleotide | cytosol | 1.5.1.12, 1.5.1.2 | k141_86_13 | -
HPROb: L hydroxyproline reductase  NADP | L 1 Pyrroline 3 hydroxy 5 carboxylate + 2 H+ + Nicotinamide adenine dinucleotide phosphate - reduced ⇌ Trans 4 Hydroxy L proline + Nicotinamide adenine dinucleotide phosphate | cytosol | 1.5.1.12, 1.5.1.2 | k141_86_13 | -
PY5CCR | L 1 Pyrroline 3 hydroxy 5 carboxylate + Nicotinamide adenine dinucleotide - reduced + 2 H+ → Trans 4 Hydroxy L proline + Nicotinamide adenine dinucleotide | cytosol | - | k141_86_13 | -
PY5CCR2 | L 1 Pyrroline 3 hydroxy 5 carboxylate + Nicotinamide adenine dinucleotide phosphate - reduced + 2 H+ → Trans 4 Hydroxy L proline + Nicotinamide adenine dinucleotide phosphate | cytosol | - | k141_86_13 | -
PY5CDHE | L 1 Pyrroline 3 hydroxy 5 carboxylate + 2 H2O + Nicotinamide adenine dinucleotide phosphate → L erythro 4 Hydroxyglutamate + H+ + Nicotinamide adenine dinucleotide phosphate - reduced | cytosol | - | - | -
EHGLAT: L erythro 4 Hydroxyglutamate2 oxoglutarate aminotransferase | 2-Oxoglutarate + L erythro 4 Hydroxyglutamate → 4 Hydroxy 2 oxoglutarate + L-Glutamate | cytosol | 2.6.1.23 | k141_14_29 or k141_162_15 or k141_181_12 | -
SSALx: Succinate-semialdehyde dehydrogenase (NAD) | H2O + Nicotinamide adenine dinucleotide + Succinic semialdehyde → 2 H+ + Nicotinamide adenine dinucleotide - reduced + Succinate | cytosol | 1.2.1.16, 1.2.1.24 | k141_13_51 or k141_165_20 or k141_90_11 | -
SSALy: Succinate-semialdehyde dehydrogenase (NADP) | H2O + Nicotinamide adenine dinucleotide phosphate + Succinic semialdehyde → 2 H+ + Nicotinamide adenine dinucleotide phosphate - reduced + Succinate | cytosol | 1.2.1.16, 1.2.1.79 | k141_165_20 or k141_90_11 | -

Genes: k141_165_20, k141_172_8, k141_179_65, k141_98_21, k141_102_4, k141_102_3, k141_14_29, k141_149_10, k141_149_11, k141_149_8, k141_149_9, k141_162_15, k141_181_12, k141_91_11, k141_91_10, k141_86_13, k141_181_63, k141_106_36, k141_162_7, k141_13_51, k141_90_11